Path2Models BMID000000141084: Fatty acid elongation
Organism: Stackebrandtia nassauensis (strain DSM 44728 / NRRL B-16338 / NBRC 102104 / LLR-40K-21)
26 reactions and 20 genes.
The model assigns no subsystems; reactions are grouped by the KEGG pathway of their KEGG reaction, so a group may be only a fragment of its pathway. Arrows are two-way because the pipeline did not curate directions.

reaction | equation | compartment | EC | gene rule | PMID
MNXR343_i: butanoyl-CoA:acetyl-CoA C-butanoyltransferase | CoA + 3-oxohexanoyl-CoA <=> acetyl-CoA(4-) + butanoyl-CoA | intracellular | 2.3.1.155, 2.3.1.16, 2.3.1.9 | Snas_0957 or Snas_3019 or Snas_3891 or Snas_5999 or Snas_2379 | -
MNXR344_i: Hexanoyl-CoA:acetyl-CoA C-acyltransferase | CoA + 3-oxooctanoyl-CoA <=> acetyl-CoA(4-) + hexanoyl-CoA | intracellular | 2.3.1.155, 2.3.1.16, 2.3.1.9 | Snas_2379 | -
MNXR345_i: Octanoyl-CoA:acetyl-CoA C-acyltransferase | CoA + 3-oxodecanoyl-CoA <=> acetyl-CoA(4-) + octanoyl-CoA(4-) | intracellular | 2.3.1.155, 2.3.1.16, 2.3.1.9 | Snas_2379 | -
MNXR346_i: Decanoyl-CoA:acetyl-CoA C-acyltransferase | CoA + 3-oxolauroyl-CoA <=> acetyl-CoA(4-) + decanoyl-CoA | intracellular | 2.3.1.155, 2.3.1.16, 2.3.1.9 | Snas_2379 | -
MNXR347_i: Lauroyl-CoA:acetyl-CoA C-acyltransferase | CoA + 3-oxotetradecanoyl-CoA <=> acetyl-CoA(4-) + lauroyl-CoA(4-) | intracellular | 2.3.1.155, 2.3.1.16, 2.3.1.9 | Snas_2379 | -
MNXR348_i: myristoyl-CoA:acetylCoA C-myristoyltransferase | CoA + 3-oxopalmitoyl-CoA(4-) <=> acetyl-CoA(4-) + myristoyl-CoA(4-) | intracellular | 2.3.1.155, 2.3.1.16, 2.3.1.9 | Snas_2379 | -
MNXR15513_i: trans-Tetradec-2-enoyl-CoA reductase | H(+) + NADPH + trans-tetradec-2-enoyl-CoA <=> myristoyl-CoA(4-) + NADP(+) | intracellular | 1.3.1.38, 1.3.1.8 | Snas_2907 | -
MNXR14765_i: hexadecanoyl-CoA:NADP+ trans-2-oxidoreductase | H(+) + (E)-hexadec-2-enoyl-CoA + NADPH <=> NADP(+) + palmitoyl-CoA | intracellular | 1.3.1.38, 1.3.1.8 | Snas_2907 | -
MNXR15466_i: trans-Dodec-2-enoyl-CoA reductase | H(+) + NADPH + trans-dodec-2-enoyl-CoA(4-) <=> lauroyl-CoA(4-) + NADP(+) | intracellular | 1.3.1.38, 1.3.1.8 | Snas_2907 | -
MNXR15771_i: trans-Dec-2-enoyl-CoA reductase | H(+) + trans-dec-2-enoyl-CoA + NADPH <=> decanoyl-CoA + NADP(+) | intracellular | 1.3.1.38, 1.3.1.8 | Snas_2907 | -
MNXR11079_i: trans-Oct-2-enoyl-CoA reductase | H(+) + NADPH + trans-oct-2-enoyl-CoA <=> octanoyl-CoA(4-) + NADP(+) | intracellular | 1.3.1.38, 1.3.1.8 | Snas_2907 | -
MNXR11078_i: trans-Hex-2-enoyl-CoA reductase | H(+) + NADPH + trans-hex-2-enoyl-CoA <=> NADP(+) + hexanoyl-CoA | intracellular | 1.3.1.38, 1.3.1.8 | Snas_2907 | -
MNXR47439_i: acyl-CoA:NADP+ 2-oxidoreductase | H(+) + trans-2,3-didehydroacyl-CoA + NADPH <=> acyl-CoA + NADP(+) | intracellular | 1.3.1.37, 1.3.1.38, 1.3.1.8, 1.3.1.93 | MetaCyc_GHHC_4166_MONOMER | -
MNXR1988_i: Palmitoyl-CoA hydrolase | H2O + palmitoyl-CoA <=> H(+) + palmitate + CoA | intracellular | 3.1.2.2, 3.1.2.22 | Snas_3803 or Snas_2335 or Snas_4869 or MetaCyc_GHHC_4516_MONOMER | -
MNXR2901_i: (S)-hydroxyhexanoyl-CoA:NAD+ oxidoreductase | H(+) + NADH(2-) + 3-oxohexanoyl-CoA <=> (S)-3-hydroxyhexanoyl-CoA + NAD(+) | intracellular | 1.1.1.211, 1.1.1.35 | Snas_3890 | -
MNXR1866_i: (S)-Hydroxyhexanoyl-CoA hydro-lyase | H2O + trans-hex-2-enoyl-CoA <=> (S)-3-hydroxyhexanoyl-CoA | intracellular | 4.2.1.-, 4.2.1.17, 4.2.1.74 | Snas_1504 or Snas_3890 | -
MNXR2902_i: (S)-hydroxyoctanoyl-CoA:NAD+ oxidoreductase | H(+) + NADH(2-) + 3-oxooctanoyl-CoA <=> (S)-3-hydroxyoctanoyl-CoA + NAD(+) | intracellular | 1.1.1.211, 1.1.1.35 | Snas_3890 | -
MNXR1867_i: (S)-Hydroxyoctanoyl-CoA hydro-lyase | H2O + trans-oct-2-enoyl-CoA <=> (S)-3-hydroxyoctanoyl-CoA | intracellular | 4.2.1.17, 4.2.1.74 | Snas_1504 or Snas_3890 | -
MNXR2903_i: (S)-hydroxydecanoyl-CoA:NAD+ oxidoreductase | H(+) + NADH(2-) + 3-oxodecanoyl-CoA <=> (S)-3-hydroxydecanoyl-CoA + NAD(+) | intracellular | 1.1.1.211, 1.1.1.35 | Snas_3890 | -
MNXR1868_i: (S)-Hydroxydecanoyl-CoA hydro-lyase | H2O + trans-dec-2-enoyl-CoA <=> (S)-3-hydroxydecanoyl-CoA | intracellular | 4.2.1.17, 4.2.1.74 | Snas_1504 or Snas_3890 or MetaCyc_GHHC_114_MONOMER or MetaCyc_GHHC_713_MONOMER or MetaCyc_GHHC_1519_MONOMER or MetaCyc_GHHC_3885_MONOMER or MetaCyc_GHHC_4883_MONOMER or MetaCyc_GHHC_5497_MONOMER or MetaCyc_GHHC_5953_MONOMER | -
MNXR2904_i: (S)-3-hydroxydodecanoyl-CoA:NAD+ oxidoreductase | H(+) + NADH(2-) + 3-oxolauroyl-CoA <=> (S)-3-hydroxylauroyl-CoA + NAD(+) | intracellular | 1.1.1.211, 1.1.1.35 | Snas_3890 | -
MNXR1869_i: (S)-3-Hydroxydodecanoyl-CoA hydro-lyase | H2O + trans-dodec-2-enoyl-CoA(4-) <=> (S)-3-hydroxylauroyl-CoA | intracellular | 4.2.1.17, 4.2.1.74 | Snas_1504 or Snas_3890 | -
MNXR2905_i: (S)-3-Hydroxytetradecanoyl-CoA:NAD+ oxidoreductase | H(+) + NADH(2-) + 3-oxotetradecanoyl-CoA <=> (S)-3-hydroxytetradecanoyl-CoA + NAD(+) | intracellular | 1.1.1.211, 1.1.1.35 | Snas_3890 | -
MNXR1870_i: (S)-3-Hydroxytetradecanoyl-CoA hydro-lyase | H2O + trans-tetradec-2-enoyl-CoA <=> (S)-3-hydroxytetradecanoyl-CoA | intracellular | 4.2.1.17, 4.2.1.74 | Snas_1504 or Snas_3890 | -
MNXR2906_i: (S)-3-Hydroxyhexadecanoyl-CoA:NAD+ oxidoreductase | H(+) + NADH(2-) + 3-oxopalmitoyl-CoA(4-) <=> NAD(+) + (S)-3-hydroxypalmitoyl-CoA | intracellular | 1.1.1.211, 1.1.1.35 | Snas_3890 | -
MNXR1871_i: (S)-3-Hydroxyhexadecanoyl-CoA hydro-lyase | H2O + (E)-hexadec-2-enoyl-CoA <=> (S)-3-hydroxypalmitoyl-CoA | intracellular | 4.2.1.17, 4.2.1.74 | Snas_1504 or Snas_3890 | -

Genes: Snas_0957, Snas_3019, Snas_3891, Snas_5999, Snas_2379, Snas_3890, Snas_1504, MetaCyc_GHHC_114_MONOMER, MetaCyc_GHHC_713_MONOMER, MetaCyc_GHHC_1519_MONOMER, MetaCyc_GHHC_3885_MONOMER, MetaCyc_GHHC_4883_MONOMER, MetaCyc_GHHC_5497_MONOMER, MetaCyc_GHHC_5953_MONOMER, Snas_3803, Snas_2335, Snas_4869, MetaCyc_GHHC_4516_MONOMER, Snas_2907, MetaCyc_GHHC_4166_MONOMER